Alanine, aspartate and glutamate metabolism in an organism or community that the file does not name
Subsystem of W296_S350.asm1 (Gibbons-Lab/2023_cdiff_venturelli), a genome-scale metabolic model of an organism or community that the file does not name. It holds 6 reactions and 5 genes.
The model file names no subsystems; reactions are grouped by the subsystem or pathway that their identifiers have in BiGG, VMH, KEGG or MetaCyc, so a group may be only a fragment of its pathway.

reaction | equation | compartment | EC | gene rule | PMID
3A2OA: 3-Aminopropanoate 2-oxoglutarate aminotransferase | 2-Oxoglutarate + Beta-Alanine <=> L-Glutamate + Malonate semialdehyde | cytosol | - | W296_S350_k141_48_101 | -
A4GA | 4-Aminobutanoate + Glyoxylate => Glycine + Succinic semialdehyde | cytosol | - | W296_S350_k141_43_22 | -
A4PA | 4-Aminobutanoate + Pyruvate => L-Alanine + Succinic semialdehyde | cytosol | - | W296_S350_k141_43_22 | -
AMID_1: Acetamidase | Acetamide + H2O => Acetate + Ammonium | cytosol | 3.5.1.4 | W296_S350_k141_136_50 | -
ASP4DC: Aspartate 4-decarboxylase | L-Aspartate + H+ => L-Alanine + CO2 | cytosol | 4.1.1.12 | W296_S350_k141_43_38 | -
SPTc: Serine-pyruvate aminotransferase | Pyruvate + L-Serine => L-Alanine + Hydroxypyruvate | cytosol | 2.6.1.51 | W296_S350_k141_123_40 | -

Genes: W296_S350_k141_48_101, W296_S350_k141_43_22, W296_S350_k141_136_50, W296_S350_k141_43_38, W296_S350_k141_123_40